filtered-Reactions.tbl (DriesClose/Validation-PaRMMoSaHN): genome-scale metabolic model of an organism or community that the file does not name
File L_lactis_310_cs_aer.xml in the GitHub repository DriesClose/Validation-PaRMMoSaHN.
gapseq version: 1.4.0; Sequence DB md5sum: 954ab58 (2024-11-06, Bacteria)

The model has 1922 reactions, 1622 metabolites and 546 genes. Metabolites by compartment: cytosol 1427, extracellular space 177, periplasm 18.

Subsystems (reactions, genes):
- Reactions with no subsystem: 350, 106
- Exchange and demand reactions: 179, 0
- serotonin degradation: 59, 6
- noradrenaline and adrenaline degradation: 59, 6
- mycolate biosynthesis: 59, 8
- even iso-branched-chain fatty acid biosynthesis: 53, 9
- heterolactic fermentation: 52, 25
- fatty acid elongation -- saturated: 50, 6
- phytol degradation: 48, 6
- putrescine degradation III: 47, 3
- streptorubin B biosynthesis: 47, 6
- palmitate biosynthesis II (type II fatty acid synthase): 46, 9
- anteiso-branched-chain fatty acid biosynthesis: 45, 9
- odd iso-branched-chain fatty acid biosynthesis: 45, 9
- (5Z)-dodecenoate biosynthesis I: 45, 6
- stearate biosynthesis II (bacteria and plants): 45, 6
- palmitoleate biosynthesis I (from (5Z)-dodec-5-enoate): 45, 6
- 8-amino-7-oxononanoate biosynthesis I: 45, 6
- gondoate biosynthesis (anaerobic): 45, 6
- oleate biosynthesis IV (anaerobic): 45, 6
- (5Z)-dodecenoate biosynthesis II: 45, 6
- ethanol degradation II: 44, 5
- type I lipoteichoic acid biosynthesis (S. aureus): 44, 4
- L-tryptophan degradation X (mammalian, via tryptamine): 43, 2
- glycolysis III (from glucose): 42, 13
- glycolysis I (from glucose 6-phosphate): 42, 13
- dopamine degradation: 42, 2
- aromatic biogenic amine degradation (bacteria): 42, 2
- BIFIDOSHUNT2: 39, 19
- pyrimidine deoxyribonucleotides de novo biosynthesis I: 38, 22
- UTP and CTP dephosphorylation I: 38, 19
- glycolysis II (from fructose 6-phosphate): 38, 12
- Bifidobacterium shunt: 37, 18
- tetradecanoate biosynthesis (mitochondria): 37, 9
- pyrimidine deoxyribonucleotides de novo biosynthesis III: 36, 21
- octanoyl-[acyl-carrier protein] biosynthesis (mitochondria, yeast): 36, 6
- PWY-8279: 36, 6
- pyruvate fermentation to isobutanol (engineered): 35, 13
- glycolysis IV (plant cytosol): 35, 10
- fatty acid biosynthesis initiation (type I): 35, 9
- salidroside biosynthesis: 35, 6
- palmitate biosynthesis I (type I fatty acid synthase): 35, 10
- formaldehyde assimilation II (assimilatory RuMP Cycle): 34, 6
- cis-vaccenate biosynthesis: 34, 6
- pyrimidine deoxyribonucleotides biosynthesis from CTP: 32, 22
- mitochondrial NADPH production (yeast): 32, 5
- stearate biosynthesis IV: 31, 5
- adenosine nucleotides degradation I: 29, 4
- inosine 5'-phosphate degradation: 28, 5
- adenosine nucleotides degradation II: 28, 5
- 1,3-propanediol biosynthesis (engineered): 28, 6
- 4-oxopentanoate degradation: 28, 3
- stearate biosynthesis III (fungi): 28, 7
- guanosine nucleotides degradation II: 27, 3
- guanosine nucleotides degradation I: 27, 3
- ethanol degradation III: 27, 1
- ethanol degradation IV: 27, 1
- 8-amino-7-oxononanoate biosynthesis IV: 27, 4
- guanosine nucleotides degradation III: 26, 4
- formaldehyde assimilation III (dihydroxyacetone cycle): 26, 9
- sphingosine and sphingosine-1-phosphate metabolism: 25, 3
- TCA cycle IV (2-oxoglutarate decarboxylase): 25, 8
- detoxification of reactive carbonyls in chloroplasts: 25, 6
- L-isoleucine degradation I: 25, 5
- pyrimidine deoxyribonucleotides de novo biosynthesis IV: 24, 21
- Rubisco shunt: 24, 6
- octane oxidation: 24, 1
- ceramide and sphingolipid recycling and degradation (yeast): 24, 1
- hypotaurine degradation: 24, 1
- histamine degradation: 24, 1
- limonene degradation IV (anaerobic): 24, 1
- fatty acid alpha-oxidation I (plants): 24, 1
- alkane oxidation: 24, 1
- fatty acid alpha-oxidation II: 24, 1
- ceramide degradation by alpha-oxidation: 24, 1
- 3-methylbutanol biosynthesis (engineered): 24, 9
- L-isoleucine biosynthesis I (from threonine): 23, 12
- pyrimidine deoxyribonucleotides de novo biosynthesis II: 23, 5
- Calvin-Benson-Bassham cycle: 23, 9
- pyridine nucleotide cycling (plants): 22, 6
- PWY-8404: 22, 9
- partial TCA cycle (obligate autotrophs): 22, 7
- methylaspartate cycle: 22, 7
- TCA cycle V (2-oxoglutarate synthase): 22, 7
- TCA cycle VII (acetate-producers): 22, 7
- TCA cycle I (prokaryotic): 22, 7
- pyrimidine ribonucleosides salvage I: 22, 2
- L-phenylalanine degradation III: 22, 9
- L-tryptophan degradation V (side chain pathway): 22, 5
- cholesterol degradation to androstenedione I (cholesterol oxidase): 22, 2
- cholesterol degradation to androstenedione II (cholesterol dehydrogenase): 22, 2
- sitosterol degradation to androstenedione: 22, 2
- methylglyoxal degradation III: 22, 6
- L-arabinose degradation II: 22, 6
- D-galactose degradation IV: 22, 6
- D-arabinose degradation V: 22, 6
- L-isoleucine biosynthesis III: 21, 9
- L-valine biosynthesis: 21, 9
- platensimycin biosynthesis: 21, 4
- NAD(P)/NADPH interconversion: 20, 5
- adenine and adenosine salvage III: 20, 7
- 2-oxoisovalerate decarboxylation to isobutanoyl-CoA: 20, 5
- oleate beta-oxidation: 20, 2
- butanol and isobutanol biosynthesis (engineered): 20, 6
- L-valine degradation II: 20, 6
- L-leucine degradation III: 20, 6
- L-isoleucine degradation II: 20, 6
- (S)-propane-1,2-diol degradation: 20, 8
- homocysteine and cysteine interconversion: 20, 3
- 4-hydroxybenzoate biosynthesis III (plants): 20, 2
- androstenedione degradation: 20, 3
- glycogen degradation I: 19, 6
- guanine and guanosine salvage II: 19, 5
- glycolysis V (Pyrococcus): 19, 6
- pyruvate fermentation to ethanol I: 19, 6
- acetylene degradation: 19, 8
- ethanolamine utilization: 19, 8
- gluconeogenesis III: 19, 11
- L-tyrosine degradation III: 19, 8
- pentose phosphate pathway (non-oxidative branch) II: 19, 5
- L-methionine biosynthesis I: 19, 5
- L-methionine biosynthesis II (plants): 19, 5
- jasmonic acid biosynthesis: 19, 2
- fatty acid beta-oxidation I: 19, 2
- fatty acid beta-oxidation II (peroxisome): 19, 2
- benzoyl-CoA biosynthesis: 19, 2
- fatty acid beta-oxidation VI (peroxisome): 19, 2
- docosahexaenoate biosynthesis III (6-desaturase, mammals): 19, 2
- (8E,10E)-dodeca-8,10-dienol biosynthesis: 19, 2
- (4Z,7Z,10Z,13Z,16Z)-docosapentaenoate biosynthesis (6-desaturase): 19, 2
- 2-methyl-branched fatty acid beta-oxidation: 19, 2
- valproate beta-oxidation: 19, 2
- propanoate fermentation to 2-methylbutanoate: 19, 2
- ethylbenzene degradation (anaerobic): 19, 2
- androstenedione degradation II (anaerobic): 19, 2
- 4-ethylphenol degradation (anaerobic): 19, 2
- fatty acid salvage: 19, 2
- fatty acid beta-oxidation (peroxisome, yeast): 19, 2
- 10-cis-heptadecenoyl-CoA degradation (yeast): 19, 2
- 10-trans-heptadecenoyl-CoA degradation (reductase-dependent, yeast): 19, 2
- 10-trans-heptadecenoyl-CoA degradation (MFE-dependent, yeast): 19, 2
- 9-cis, 11-trans-octadecadienoyl-CoA degradation (isomerase-dependent, yeast): 19, 2
- tRNA charging: 19, 21
- guanine and guanosine salvage: 18, 6
- gluconeogenesis I: 18, 11
- L-tryptophan degradation VI (via tryptamine): 18, 1
- melatonin degradation II: 18, 1
- TYR-DEG-4HPAC: 18, 1
- NAD/NADP-NADH/NADPH cytosolic interconversion (yeast): 17, 3
- anaerobic energy metabolism (invertebrates, cytosol): 17, 5
- L-glutamine biosynthesis III: 17, 5
- ethanol degradation I: 17, 5
- L-methionine degradation III: 17, 5
- pyruvate fermentation to ethanol II: 17, 5
- phenylethanol biosynthesis: 17, 5
- acetaldehyde biosynthesis I: 17, 5
- pyruvate fermentation to ethanol III: 17, 5
- CDP-diacylglycerol biosynthesis II: 17, 2
- CDP-diacylglycerol biosynthesis I: 17, 2
- CDP-diacylglycerol biosynthesis III: 17, 2
- L-isoleucine biosynthesis II: 16, 11
- cellulose degradation II (fungi): 16, 8
- Entner-Doudoroff pathway III (semi-phosphorylative): 16, 6
- reductive TCA cycle I: 16, 3
- TCA cycle VI (Helicobacter): 16, 3
- TCA cycle II (plants and fungi): 16, 8
- purine ribonucleosides degradation: 16, 4
- L-isoleucine biosynthesis IV: 15, 9
- alpha-tomatine degradation: 15, 8
- linamarin degradation: 15, 8
- coumarin biosynthesis (via 2-coumarate): 15, 8
- lotaustralin degradation: 15, 8
- linustatin bioactivation: 15, 8
- neolinustatin bioactivation: 15, 8
- firefly bioluminescence: 15, 8
- pyrimidine deoxyribonucleotides dephosphorylation: 15, 1
- NAD salvage pathway III (to nicotinamide riboside): 15, 2
- tunicamycin biosynthesis: 15, 2
- adenine and adenosine salvage I: 15, 6
- sucrose biosynthesis II: 15, 6
- FOLATE-SYN-GS1: 15, 3
- seleno-amino acid biosynthesis (plants): 15, 7
- PWY-8440: 15, 3
- phenylpropanoid biosynthesis: 15, 3
- bile acid biosynthesis, neutral pathway: 15, 3
- NADH to cytochrome bd oxidase electron transfer I: 15, 6
- PEPTIDOGLYCANSYN-PWY2: 14, 11
- TCA cycle VIII (Chlamydia): 14, 7
- pentose phosphate pathway (non-oxidative branch): 14, 3
- xyloglucan degradation II (exoglucanase): 14, 1
- MUC-GLYCAN DEG: 14, 1
- backdoor pathway of androgen biosynthesis: 14, 5
- cardiolipin biosynthesis III: 14, 1
- cardiolipin biosynthesis II: 14, 1
- cardiolipin biosynthesis I: 14, 1
- phosphatidate metabolism, as a signaling molecule: 14, 1
- UDP-N-acetyl-D-galactosamine biosynthesis II: 13, 8
- folate transformations II: 13, 5
- xanthine and xanthosine salvage: 13, 6
- adenine and adenosine salvage V: 13, 3
- purine deoxyribonucleosides degradation II: 13, 3
- purine deoxyribonucleosides degradation I: 13, 3
- nucleoside and nucleotide degradation (archaea): 13, 2
- allopregnanolone biosynthesis: 13, 2
- PWY-8427: 13, 3
- NADH to cytochrome bo oxidase electron transfer I: 13, 4
- aerobic respiration I (cytochrome c): 13, 4
- aerobic respiration III (alternative oxidase pathway): 13, 4
- Fe(II) oxidation: 13, 4
- UTP and CTP dephosphorylation II: 12, 17
- Entner-Doudoroff pathway II (non-phosphorylative): 12, 5
- UDP-N-acetyl-D-glucosamine biosynthesis II: 12, 6
- sucrose degradation III (sucrose invertase): 12, 6
- N10-formyl-tetrahydrofolate biosynthesis: 12, 4
- glycerophosphodiester degradation: 12, 3
- salinosporamide A biosynthesis: 12, 3
- pyrimidine deoxyribonucleosides degradation: 12, 3
- fatty acid biosynthesis initiation I: 12, 6
- pyruvate decarboxylation to acetyl CoA: 11, 9
- C4 photosynthetic carbon assimilation cycle, NAD-ME type: 11, 5
- pyrimidine deoxyribonucleosides salvage: 11, 3
- ethylmalonyl-CoA pathway: 11, 3
- polyhydroxybutanoate biosynthesis: 11, 3
- (R)- and (S)-3-hydroxybutanoate biosynthesis (engineered): 11, 3
- PWY-8425: 11, 3
- UMP biosynthesis II: 11, 7
- pentose phosphate pathway (partial): 11, 2
- L-histidine biosynthesis: 11, 9
- arsenic detoxification (mammals): 11, 2
- fluoroacetate and fluorothreonine biosynthesis: 11, 2
- flavin biosynthesis III (fungi): 10, 5
- C4 photosynthetic carbon assimilation cycle, PEPCK type: 10, 4
- L-arginine biosynthesis II (acetyl cycle): 10, 11
- UDP-N-acetylmuramoyl-pentapeptide biosynthesis II (lysine-containing): 10, 9
- UDP-N-acetylmuramoyl-pentapeptide biosynthesis I (meso-diaminopimelate containing): 10, 9
- glycogen degradation II: 10, 4
- TCA cycle III (animals): 10, 4
- peptidoglycan recycling I: 10, 7
- sucrose degradation V (sucrose alpha-glucosidase): 10, 4
- dTMP de novo biosynthesis (mitochondrial): 10, 3
- tetrahydrofolate biosynthesis: 10, 2
- L-leucine biosynthesis: 10, 5
- LNT-DEGRADATION: 10, 2
- bile acids 3-O-epimerization: 10, 2
- pyruvate fermentation to (R)-acetoin II: 9, 8
- starch degradation I: 9, 2
- flavin biosynthesis I (bacteria and plants): 9, 5
- S-adenosyl-L-methionine salvage I: 9, 4
- PWY-6151-GS: 9, 4
- adenine salvage: 9, 4
- 2-oxoglutarate decarboxylation to succinyl-CoA: 9, 5
- (S)-lactate fermentation to propanoate, acetate and hydrogen: 9, 10
- purine nucleobases degradation II (anaerobic): 9, 7
- isoprene biosynthesis II (engineered): 9, 7
- mevalonate pathway I: 9, 7
- indole-3-acetate biosynthesis II: 9, 4
- PWY-8086-GS: 9, 10
- UDP-N-acetyl-D-glucosamine biosynthesis I: 9, 4
- L-lysine biosynthesis II: 9, 9
- starch biosynthesis: 9, 4
- anandamide biosynthesis I: 9, 3
- D-galacturonate degradation I: 9, 3
- reductive TCA cycle II: 9, 3
- inosine-5'-phosphate biosynthesis I: 9, 5
- L-valine degradation I: 9, 5
- testosterone and androsterone degradation to androstendione: 9, 5
- di-trans,poly-cis-undecaprenyl phosphate biosynthesis: 9, 2
- adenosine deoxyribonucleotides de novo biosynthesis II: 9, 3
- guanosine deoxyribonucleotides de novo biosynthesis II: 9, 3
- PWY66-429: 9, 4
- vitamin K-epoxide cycle: 9, 2
- MQL6-NADH-OXIDO: 9, 2
- pyruvate fermentation to (R)-acetoin I: 8, 6
- pyruvate fermentation to (S)-acetoin: 8, 7
- flavin biosynthesis II (archaea): 8, 5
- EXC-STARCH-N27: 8, 22
- mevalonate pathway II (archaea): 8, 6
- mevalonate pathway IV (archaea): 8, 6
- pyruvate fermentation to butanol I: 8, 7
- L-arginine biosynthesis III (via N-acetyl-L-citrulline): 8, 8
- sucrose degradation II (sucrose synthase): 8, 4
- stachyose degradation: 8, 6
- glyoxylate cycle: 8, 2
- L-lysine biosynthesis VI: 8, 7
- L-lysine biosynthesis I: 8, 6
- UMP biosynthesis I: 8, 6
- UMP biosynthesis III: 8, 6
- formaldehyde assimilation I (serine pathway): 8, 6
- thiamine salvage IV (yeast): 8, 4
- UDP-N-acetylmuramoyl-pentapeptide biosynthesis III (meso-diaminopimelate containing): 8, 7
- TRPSYN-PWY2: 8, 8
- formaldehyde oxidation I: 8, 3
- hydrogen sulfide biosynthesis II (mammalian): 8, 5
- glycerol-3-phosphate shuttle: 8, 2
- glycerol degradation I: 8, 4
- inosine-5'-phosphate biosynthesis III: 8, 5
- brassinolide biosynthesis II: 8, 2
- brassinolide biosynthesis I: 8, 2
- iso-bile acids biosynthesis I: 8, 2
- ISOBILE-BIOSYN: 8, 3
- 3-hydroxypropanoate/4-hydroxybutanate cycle: 7, 7
- glycine biosynthesis II: 7, 5
- glycine cleavage: 7, 5
- reductive glycine pathway of autotrophic CO2 fixation: 7, 4
- mevalonate pathway III (archaea): 7, 5
- trehalose degradation IV: 7, 4
- D-xylose degradation I: 7, 3
- L-arginine degradation X (arginine monooxygenase pathway): 7, 1
- indole-3-acetate biosynthesis III (bacteria): 7, 1
- indole-3-acetate biosynthesis IV (bacteria): 7, 1
- acrylonitrile degradation I: 7, 1
- guanosine ribonucleotides de novo biosynthesis: 7, 3
- L-aspartate degradation I: 7, 3
- L-aspartate biosynthesis: 7, 3
- L-glutamate degradation II: 7, 3
- L-aspartate degradation II: 7, 3
- sulfolactate degradation III: 7, 3
- (R)-cysteate degradation: 7, 3
- coenzyme M biosynthesis II: 7, 3
- 6-hydroxymethyl-dihydropterin diphosphate biosynthesis I: 7, 1
- 6-hydroxymethyl-dihydropterin diphosphate biosynthesis IV (Plasmodium): 7, 1
- photorespiration: 7, 4
- THRBIOSYN-GS: 7, 5
- L-tryptophan biosynthesis: 7, 8
- sucrose degradation IV (sucrose phosphorylase): 7, 3
- chitin derivatives degradation: 7, 4
- 1,5-anhydrofructose degradation: 7, 3
- glucosinolate biosynthesis from homomethionine: 7, 3
- glucosinolate biosynthesis from phenylalanine: 7, 3
- glutathione-mediated detoxification I: 7, 3
- glucosinolate biosynthesis from tryptophan: 7, 3
- glutathione-mediated detoxification II: 7, 3
- glucosinolate biosynthesis from tyrosine: 7, 3
- felinine and 3-methyl-3-sulfanylbutan-1-ol biosynthesis: 7, 3
- S-(6-hydroxy-4-methylhexan-4-yl)-L-cysteinylglycine degradation: 7, 3
- glucosinolate biosynthesis from dihomomethionine: 7, 3
- glucosinolate biosynthesis from trihomomethionine: 7, 3
- glucosinolate biosynthesis from tetrahomomethionine: 7, 3
- glucosinolate biosynthesis from pentahomomethionine: 7, 3
- glucosinolate biosynthesis from hexahomomethionine: 7, 3
- folate polyglutamylation: 7, 3
- D-fructuronate degradation: 7, 4
- L-leucine degradation I: 7, 5
- capsiconiate biosynthesis: 7, 2
- 2-carboxy-1,4-naphthoquinol biosynthesis: 7, 6
- phosphatidylcholine biosynthesis II: 7, 2
- petroselinate biosynthesis: 7, 3
- glycerol-3-phosphate to cytochrome bo oxidase electron transfer: 7, 1
- nitrate reduction IX (dissimilatory): 7, 1
- glycerol-3-phosphate to fumarate electron transfer: 7, 1
- nitrate reduction X (dissimilatory, periplasmic): 7, 1
- glycerol-3-phosphate to hydrogen peroxide electron transport: 7, 1
- starch degradation V: 7, 3
- (aminomethyl)phosphonate degradation: 6, 5
- glyphosate degradation III: 6, 5
- NAD phosphorylation and transhydrogenation: 6, 1
- PWY-8148: 6, 1
- NAD phosphorylation and dephosphorylation: 6, 1
- nitric oxide biosynthesis II (mammals): 6, 3
- NAD salvage pathway I (PNC VI cycle): 6, 4
- L-isoleucine biosynthesis V: 6, 1
- L-citrulline biosynthesis: 6, 7
- D-galactose detoxification: 6, 4
- D-galactose degradation I (Leloir pathway): 6, 4
- L-lysine biosynthesis III: 6, 5
- L-cysteine biosynthesis I: 6, 5
- L-phenylalanine biosynthesis I: 6, 4
- L-phenylalanine biosynthesis III (cytosolic, plants): 6, 4
- UDP-N-acetyl-D-galactosamine biosynthesis III: 6, 2
- GDP-mannose biosynthesis: 6, 2
- mannitol degradation II: 6, 3
- L-cysteine biosynthesis III (from L-homocysteine): 6, 3
- pentose phosphate pathway (oxidative branch) I: 6, 3
- IMPSYN-HIGH-HCO3: 6, 4
- chorismate biosynthesis from 3-dehydroquinate: 6, 5
- FUCDEGRA-NP: 6, 2
- estradiol biosynthesis I (via estrone): 6, 1
- bile acids deconjugation: 6, 1
- bile acid 7alpha-dehydroxylation: 6, 2
- bile acid 7beta-dehydroxylation: 6, 2
- BAI-PWY: 6, 2
- glutathione-peroxide redox reactions: 5, 3
- adenosine ribonucleotides de novo biosynthesis: 5, 4
- NAD salvage pathway V (PNC V cycle): 5, 3
- purine deoxyribonucleosides salvage: 5, 6
- UTP and CTP de novo biosynthesis: 5, 3
- autoinducer AI-2 biosynthesis I: 5, 2
- autoinducer AI-2 biosynthesis II (Vibrio): 5, 2
- chitin degradation to ethanol: 5, 2
- L-threonine degradation V: 5, 5
- glycine betaine degradation I: 5, 3
- glycine betaine degradation III: 5, 3
- ammonia assimilation cycle III: 5, 3
- L-asparagine biosynthesis III (tRNA-dependent): 5, 7
- trehalose degradation I (low osmolarity): 5, 4
- threo-tetrahydrobiopterin biosynthesis: 5, 1
- erythro-tetrahydrobiopterin biosynthesis I: 5, 1
- drosopterin and aurodrosopterin biosynthesis: 5, 1
- tetrahydromonapterin biosynthesis: 5, 1
- preQ0 biosynthesis: 5, 1
- L-arginine biosynthesis IV (archaebacteria): 5, 7
- ARGSYN-SUCC-PWY: 5, 5
- photorespiration III: 5, 3
- L-phenylalanine degradation II (anaerobic): 5, 4
- L-phenylalanine biosynthesis II: 5, 3
- L-lysine biosynthesis IV: 5, 4
- L-lysine biosynthesis V: 5, 4
- ethylene glycol biosynthesis (engineered): 5, 6
- mannitol cycle: 5, 3
- D-sorbitol degradation I: 5, 3
- folate transformations I: 5, 3
- glycogen biosynthesis I (from ADP-D-Glucose): 5, 3
- plasmalogen biosynthesis I (aerobic): 5, 2
- phosphatidylcholine biosynthesis I: 5, 2
- Entner-Doudoroff shunt: 5, 2
- 4-deoxy-L-threo-hex-4-enopyranuronate degradation: 5, 2
- 3,6-anhydro-alpha-L-galactopyranose degradation: 5, 2
- 5-aminoimidazole ribonucleotide biosynthesis I: 5, 6
- pyrimidine ribonucleosides salvage II: 5, 2
- inosine-5'-phosphate biosynthesis II: 5, 3
- spermine and spermidine degradation I: 5, 1
- methylglyoxal degradation VI: 5, 5
- androgen biosynthesis: 5, 5
- 11-oxyandrogens biosynthesis: 5, 5
- quinate degradation II: 5, 2
- pyrimidine ribonucleosides degradation: 5, 2
- dTDP-L-rhamnose biosynthesis: 5, 3
- inulin degradation: 5, 1
- ubiquinol-10 biosynthesis (eukaryotic): 5, 2
- guanosine deoxyribonucleotides de novo biosynthesis I: 5, 2
- adenosine deoxyribonucleotides de novo biosynthesis: 5, 2
- cyclopropane fatty acid (CFA) biosynthesis: 5, 1
- sterculate biosynthesis: 5, 1
- peptidoglycan maturation (meso-diaminopimelate containing): 5, 5
- glycolate and glyoxylate degradation I: 4, 5
- nitric oxide biosynthesis I (plants): 4, 1
- 3-hydroxypropanoate cycle: 4, 4
- glyoxylate assimilation: 4, 4
- urea cycle: 4, 6
- ARGDEGRAD-PWY2: 4, 7
- 4-amino-2-methyl-5-diphosphomethylpyrimidine biosynthesis II: 4, 2
- S-adenosyl-L-methionine cycle II: 4, 2
- adenine and adenosine salvage II: 4, 4
- lactate fermentation to acetate, CO2 and hydrogen (Desulfovibrionales): 4, 5
- methylglyoxal degradation V: 4, 5
- L-threonine degradation I: 4, 6
- L-lysine fermentation to acetate and butanoate: 4, 5
- pyruvate fermentation to butanol II (engineered): 4, 3
- ammonia assimilation cycle II: 4, 2
- L-ornithine biosynthesis I: 4, 4
- mycolyl-arabinogalactan-peptidoglycan complex biosynthesis: 4, 3
- trehalose degradation V: 4, 3
- dZTP biosynthesis: 4, 2
- poly(ribitol phosphate) wall teichoic acid biosynthesis I (B. subtilis): 4, 2
- poly(ribitol phosphate) wall teichoic acid biosynthesis II (S. aureus): 4, 2
- poly(3-O-beta-D-glucopyranosyl-N-acetylgalactosamine 1-phosphate) wall teichoic acid biosynthesis: 4, 2
- Salmonella enterica serotype O:54 O antigen biosynthesis: 4, 2
- Escherichia coli serotype O:85/Salmonella enterica serotype O:17 O antigen biosynthesis: 4, 2
- Escherichia coli serotype O:1B/Salmonella enterica serotype O:42 O antigen biosynthesis: 4, 2
- poly(glycerol phosphate) wall teichoic acid biosynthesis: 4, 2
- toxoflavin biosynthesis: 4, 2
- L-homoserine biosynthesis: 4, 3
- L-serine biosynthesis I: 4, 2
- L-cysteine biosynthesis VII (from S-sulfo-L-cysteine): 4, 1
- photorespiration II: 4, 3
- thiamine diphosphate biosynthesis III (Staphylococcus): 4, 1
- thiamine diphosphate biosynthesis IV (eukaryotes): 4, 1
- L-homocysteine biosynthesis: 4, 5
- seleno-amino acid detoxification and volatilization I: 4, 3
- seleno-amino acid detoxification and volatilization III: 4, 3
- L-methionine degradation II: 4, 3
- dimethyl sulfide biosynthesis from methionine: 4, 3
- L-tyrosine biosynthesis I: 4, 5
- tropane alkaloids biosynthesis: 4, 3
- coenzyme B biosynthesis: 4, 2
- traumatin and (Z)-3-hexen-1-yl acetate biosynthesis: 4, 5
- erythritol biosynthesis I: 4, 5
- erythritol biosynthesis II: 4, 5
- N-acetylglucosamine degradation I: 4, 2
- D-sorbitol biosynthesis I: 4, 1
- sucrose biosynthesis III: 4, 1
- 2'-deoxy-alpha-D-ribose 1-phosphate degradation: 4, 2
- sedoheptulose bisphosphate bypass: 4, 1
- 5-aminoimidazole ribonucleotide biosynthesis II: 4, 5
- lactose degradation III: 4, 1
- mono-trans, poly-cis decaprenyl phosphate biosynthesis: 4, 3
- all-trans-farnesol biosynthesis: 4, 2
- bisabolene biosynthesis (engineered): 4, 2
- beta-D-glucuronide and D-glucuronate degradation: 4, 1
- pectin degradation II: 4, 1
- maltose degradation: 4, 3
- glycogen biosynthesis III (from alpha-maltose 1-phosphate): 4, 5
- tetrahydrofolate biosynthesis II: 4, 1
- L-arabinose degradation I: 4, 2
- ethylene glycol degradation: 4, 1
- L-lactaldehyde degradation (anaerobic): 4, 1
- pyridoxal 5'-phosphate biosynthesis I: 4, 5
- digitoxigenin biosynthesis: 4, 1
- phosphopantothenate biosynthesis I: 4, 2
- trehalose degradation III: 4, 3
- kojibiose degradation: 4, 3
- ubiquinol-6 biosynthesis from 4-hydroxybenzoate (eukaryotic): 4, 1
- ubiquinol-7 biosynthesis (prokaryotic): 4, 1
- ubiquinol-9 biosynthesis (prokaryotic): 4, 1
- ubiquinol-10 biosynthesis (prokaryotic): 4, 1
- ubiquinol-8 biosynthesis (eukaryotic): 4, 1
- ubiquinol-9 biosynthesis (eukaryotic): 4, 1
- ubiquinol-7 biosynthesis (eukaryotic): 4, 1
- ubiquinol-8 biosynthesis (prokaryotic): 4, 1
- ubiquinol-6 biosynthesis from 4-aminobenzoate (yeast): 4, 1
- ricinoleate biosynthesis: 4, 1
- anandamide biosynthesis II: 4, 1
- palmitoyl ethanolamide biosynthesis: 4, 1
- choline biosynthesis III: 4, 1
- diacylglycerol biosynthesis (PUFA enrichment in oilseed): 4, 1
- starch degradation III: 4, 3
- starch degradation II: 4, 2
- iso-bile acids biosynthesis II: 4, 2
- molybdenum cofactor biosynthesis: 3, 25
- ATP biosynthesis: 3, 16
- ethylene biosynthesis III (microbes): 3, 2
- coenzyme A biosynthesis I (prokaryotic): 3, 3
- coenzyme A biosynthesis II (eukaryotic): 3, 3
- NAD salvage pathway II (PNC IV cycle): 3, 2
- NAD de novo biosynthesis IV (anaerobic): 3, 2
- NAD de novo biosynthesis III: 3, 2
- NAD de novo biosynthesis I (from aspartate): 3, 2
- pyridoxal 5'-phosphate salvage I: 3, 1
- pyridoxal 5'-phosphate salvage II (plants): 3, 1
- ethylene biosynthesis I (plants): 3, 2
- 5'-deoxyadenosine degradation II: 3, 1
- L-serine degradation: 3, 2
- PWY-8443: 3, 4
- tetracenomycin C biosynthesis: 3, 1
- curacin A biosynthesis: 3, 1
- cis-genanyl-CoA degradation: 3, 0
- acetate conversion to acetyl-CoA: 3, 0
- lupulone and humulone biosynthesis: 3, 0
- colupulone and cohumulone biosynthesis: 3, 0
- adlupulone and adhumulone biosynthesis: 3, 0
- PWY-8328: 3, 0
- ketogenesis: 3, 3
- 2-deoxy-D-ribose degradation II: 3, 3
- L-ornithine biosynthesis II: 3, 2
- L-proline biosynthesis I: 3, 2
- L-Ndelta-acetylornithine biosynthesis: 3, 2
- L-glutamine biosynthesis I: 3, 1
- L-aspartate degradation II (aerobic): 3, 1
- L-aspartate degradation III (anaerobic): 3, 1
- glutaminyl-tRNAgln biosynthesis via transamidation: 3, 3
- L-glutamate degradation IX (via 4-aminobutanoate): 3, 1
- UDP-alpha-D-galactose biosynthesis: 3, 2
- glucose and glucose-1-phosphate degradation: 3, 1
- trehalose degradation II (cytosolic): 3, 1
- GDP-glucose biosynthesis: 3, 1
- ppGpp biosynthesis: 3, 2
- UDP-N-acetyl-alpha-D-mannosaminouronate biosynthesis: 3, 1
- 6-hydroxymethyl-dihydropterin diphosphate biosynthesis III (Chlamydia): 3, 2
- ectoine biosynthesis: 3, 3
- norspermidine biosynthesis: 3, 3
- dipicolinate biosynthesis: 3, 3
- S-methyl-5-thio-alpha-D-ribose 1-phosphate degradation II: 3, 4
- S-methyl-5-thio-alpha-D-ribose 1-phosphate degradation III: 3, 4
- rosmarinic acid biosynthesis I: 3, 3
- L-phenylalanine degradation IV (mammalian, via side chain): 3, 3
- L-phenylalanine degradation VI (Stickland reaction): 3, 3